Glycerophospholipid metabolism in Saccharomyces cerevisiae S288C (part 2 of 3)
Subsystem of Model Exported from COBRA Toolbox (hongzhonglu/yeast_GEM_multi_omics_analysis), a genome-scale metabolic model of Saccharomyces cerevisiae S288C. It holds 352 reactions and 23 genes.

- H2O + cardiolipin (1-16:1, 2-16:1, 3-16:0, 4-18:1) -> H+ + palmitate + monolysocardiolipin (1-16:1, 2-16:1, 4-18:1) in the cytoplasm. CL (1-16:1, 2-16:1, 3-16:0, 4-18:1) phospholipase (3-position), mitochondrial membrane, encoded by CLD1.
- monolysocardiolipin (1-16:1, 2-16:1, 4-18:1) + phosphatidylcholine (1-16:0, 2-16:1) <-> cardiolipin (1-16:1, 2-16:1, 3-16:1, 4-18:1) + 1-acylglycerophosphocholine (16:0) in the cytoplasm. MLCL (1-16:1, 2-16:1, 4-18:1):PC (1-16:0, 2-16:1) acyltransferase, mitochondrial membrane, encoded by TAZ1.
- monolysocardiolipin (2-16:1, 3-16:1, 4-18:1) + phosphatidylcholine (1-16:0, 2-16:1) <-> cardiolipin (1-16:1, 2-16:1, 3-16:1, 4-18:1) + 1-acylglycerophosphocholine (16:0) in the cytoplasm. MLCL (2-16:1, 3-16:1, 4-18:1):PC (1-16:0, 2-16:1) acyltransferase, mitochondrial membrane, encoded by TAZ1.
- monolysocardiolipin (2-16:1, 3-16:1, 4-18:1) + phosphatidylcholine (1-16:1, 2-16:1) <-> cardiolipin (1-16:1, 2-16:1, 3-16:1, 4-18:1) + 1-acylglycerophosphocholine (16:1) in the cytoplasm. MLCL (2-16:1, 3-16:1, 4-18:1):PC (1-16:1, 2-16:1) acyltransferase, mitochondrial membrane, encoded by TAZ1.
- monolysocardiolipin (2-16:1, 3-16:1, 4-18:1) + phosphatidylcholine (1-18:0, 2-16:1) <-> cardiolipin (1-16:1, 2-16:1, 3-16:1, 4-18:1) + 1-acylglycerophosphocholine (18:0) in the cytoplasm. MLCL (2-16:1, 3-16:1, 4-18:1):PC (1-18:0, 2-16:1) acyltransferase, mitochondrial membrane, encoded by TAZ1.
- monolysocardiolipin (2-16:1, 3-16:1, 4-18:1) + phosphatidylcholine (1-18:1, 2-16:1) <-> cardiolipin (1-16:1, 2-16:1, 3-16:1, 4-18:1) + 1-acylglycerophosphocholine (18:1) in the cytoplasm. MLCL (2-16:1, 3-16:1, 4-18:1):PC (1-18:1, 2-16:1) acyltransferase, mitochondrial membrane, encoded by TAZ1.
- monolysocardiolipin (1-16:1, 2-16:1, 4-18:1) + phosphatidylcholine (1-16:1, 2-16:1) <-> cardiolipin (1-16:1, 2-16:1, 3-16:1, 4-18:1) + 1-acylglycerophosphocholine (16:1) in the cytoplasm. MLCL (1-16:1, 2-16:1, 4-18:1):PC (1-16:1, 2-16:1) acyltransferase, mitochondrial membrane, encoded by TAZ1.
- monolysocardiolipin (1-16:1, 2-16:1, 4-18:1) + phosphatidylcholine (1-18:0, 2-16:1) <-> cardiolipin (1-16:1, 2-16:1, 3-16:1, 4-18:1) + 1-acylglycerophosphocholine (18:0) in the cytoplasm. MLCL (1-16:1, 2-16:1, 4-18:1):PC (1-18:0, 2-16:1) acyltransferase, mitochondrial membrane, encoded by TAZ1.
- monolysocardiolipin (1-16:1, 2-16:1, 4-18:1) + phosphatidylcholine (1-18:1, 2-16:1) <-> cardiolipin (1-16:1, 2-16:1, 3-16:1, 4-18:1) + 1-acylglycerophosphocholine (18:1) in the cytoplasm. MLCL (1-16:1, 2-16:1, 4-18:1):PC (1-18:1, 2-16:1) acyltransferase, mitochondrial membrane, encoded by TAZ1.
- monolysocardiolipin (2-16:1, 3-16:0, 4-18:1) + phosphatidylcholine (1-18:1, 2-16:1) <-> cardiolipin (1-16:1, 2-16:1, 3-16:0, 4-18:1) + 1-acylglycerophosphocholine (18:1) in the cytoplasm. MLCL (2-16:1, 3-16:0, 4-18:1):PC (1-18:1, 2-16:1) acyltransferase, mitochondrial membrane, encoded by TAZ1.
- monolysocardiolipin (2-16:1, 3-16:0, 4-18:1) + phosphatidylcholine (1-16:0, 2-16:1) <-> cardiolipin (1-16:1, 2-16:1, 3-16:0, 4-18:1) + 1-acylglycerophosphocholine (16:0) in the cytoplasm. MLCL (2-16:1, 3-16:0, 4-18:1):PC (1-16:0, 2-16:1) acyltransferase, mitochondrial membrane, encoded by TAZ1.
- monolysocardiolipin (2-16:1, 3-16:0, 4-18:1) + phosphatidylcholine (1-18:0, 2-16:1) <-> cardiolipin (1-16:1, 2-16:1, 3-16:0, 4-18:1) + 1-acylglycerophosphocholine (18:0) in the cytoplasm. MLCL (2-16:1, 3-16:0, 4-18:1):PC (1-18:0, 2-16:1) acyltransferase, mitochondrial membrane, encoded by TAZ1.
- monolysocardiolipin (2-16:1, 3-16:0, 4-18:1) + phosphatidylcholine (1-18:0, 2-18:1) <-> cardiolipin (1-18:1, 2-16:1, 3-16:0, 4-18:1) + 1-acylglycerophosphocholine (18:0) in the cytoplasm. MLCL (2-16:1, 3-16:0, 4-18:1):PC (1-18:0, 2-18:1) acyltransferase, mitochondrial membrane, encoded by TAZ1.
- H2O + cardiolipin (1-18:1, 2-16:1, 3-16:0, 4-18:1) -> H+ + palmitate + monolysocardiolipin (1-18:1, 2-16:1, 4-18:1) in the cytoplasm. CL (1-18:1, 2-16:1, 3-16:0, 4-18:1) phospholipase (3-position), mitochondrial membrane, encoded by CLD1.
- monolysocardiolipin (1-18:1, 2-16:1, 4-18:1) + phosphatidylcholine (1-16:0, 2-16:1) <-> cardiolipin (1-18:1, 2-16:1, 3-16:1, 4-18:1) + 1-acylglycerophosphocholine (16:0) in the cytoplasm. MLCL (1-18:1, 2-16:1, 4-18:1):PC (1-16:0, 2-16:1) acyltransferase, mitochondrial membrane, encoded by TAZ1.
- monolysocardiolipin (2-16:1, 3-16:1, 4-18:1) + phosphatidylcholine (1-16:0, 2-18:1) <-> cardiolipin (1-18:1, 2-16:1, 3-16:1, 4-18:1) + 1-acylglycerophosphocholine (16:0) in the cytoplasm. MLCL (2-16:1, 3-16:1, 4-18:1):PC (1-16:0, 2-18:1) acyltransferase, mitochondrial membrane, encoded by TAZ1.
- monolysocardiolipin (2-16:1, 3-16:1, 4-18:1) + phosphatidylcholine (1-16:1, 2-18:1) <-> cardiolipin (1-18:1, 2-16:1, 3-16:1, 4-18:1) + 1-acylglycerophosphocholine (16:1) in the cytoplasm. MLCL (2-16:1, 3-16:1, 4-18:1):PC (1-16:1, 2-18:1) acyltransferase, mitochondrial membrane, encoded by TAZ1.
- monolysocardiolipin (2-16:1, 3-16:1, 4-18:1) + phosphatidylcholine (1-18:0, 2-18:1) <-> cardiolipin (1-18:1, 2-16:1, 3-16:1, 4-18:1) + 1-acylglycerophosphocholine (18:0) in the cytoplasm. MLCL (2-16:1, 3-16:1, 4-18:1):PC (1-18:0, 2-18:1) acyltransferase, mitochondrial membrane, encoded by TAZ1.
- monolysocardiolipin (2-16:1, 3-16:1, 4-18:1) + phosphatidylcholine (1-18:1, 2-18:1) <-> cardiolipin (1-18:1, 2-16:1, 3-16:1, 4-18:1) + 1-acylglycerophosphocholine (18:1) in the cytoplasm. MLCL (2-16:1, 3-16:1, 4-18:1):PC (1-18:1, 2-18:1) acyltransferase, mitochondrial membrane, encoded by TAZ1.
- monolysocardiolipin (1-18:1, 2-16:1, 4-18:1) + phosphatidylcholine (1-16:1, 2-16:1) <-> cardiolipin (1-18:1, 2-16:1, 3-16:1, 4-18:1) + 1-acylglycerophosphocholine (16:1) in the cytoplasm. MLCL (1-18:1, 2-16:1, 4-18:1):PC (1-16:1, 2-16:1) acyltransferase, mitochondrial membrane, encoded by TAZ1.
- monolysocardiolipin (1-18:1, 2-16:1, 4-18:1) + phosphatidylcholine (1-18:0, 2-16:1) <-> cardiolipin (1-18:1, 2-16:1, 3-16:1, 4-18:1) + 1-acylglycerophosphocholine (18:0) in the cytoplasm. MLCL (1-18:1, 2-16:1, 4-18:1):PC (1-18:0, 2-16:1) acyltransferase, mitochondrial membrane, encoded by TAZ1.
- monolysocardiolipin (1-18:1, 2-16:1, 4-18:1) + phosphatidylcholine (1-18:1, 2-16:1) <-> cardiolipin (1-18:1, 2-16:1, 3-16:1, 4-18:1) + 1-acylglycerophosphocholine (18:1) in the cytoplasm. MLCL (1-18:1, 2-16:1, 4-18:1):PC (1-18:1, 2-16:1) acyltransferase, mitochondrial membrane, encoded by TAZ1.
- monolysocardiolipin (2-16:1, 3-16:0, 4-18:1) + phosphatidylcholine (1-18:1, 2-18:1) <-> cardiolipin (1-18:1, 2-16:1, 3-16:0, 4-18:1) + 1-acylglycerophosphocholine (18:1) in the cytoplasm. MLCL (2-16:1, 3-16:0, 4-18:1):PC (1-18:1, 2-18:1) acyltransferase, mitochondrial membrane, encoded by TAZ1.
- monolysocardiolipin (2-16:1, 3-16:0, 4-18:1) + phosphatidylcholine (1-16:0, 2-18:1) <-> cardiolipin (1-18:1, 2-16:1, 3-16:0, 4-18:1) + 1-acylglycerophosphocholine (16:0) in the cytoplasm. MLCL (2-16:1, 3-16:0, 4-18:1):PC (1-16:0, 2-18:1) acyltransferase, mitochondrial membrane, encoded by TAZ1.
- monolysocardiolipin (2-16:1, 3-16:0, 4-18:1) + phosphatidylcholine (1-16:1, 2-18:1) <-> cardiolipin (1-18:1, 2-16:1, 3-16:0, 4-18:1) + 1-acylglycerophosphocholine (16:1) in the cytoplasm. MLCL (2-16:1, 3-16:0, 4-18:1):PC (1-16:1, 2-18:1) acyltransferase, mitochondrial membrane, encoded by TAZ1.
- monolysocardiolipin (2-18:1, 3-16:0, 4-16:1) + phosphatidylcholine (1-16:1, 2-16:1) <-> cardiolipin (1-16:1, 2-18:1, 3-16:0, 4-16:1) + 1-acylglycerophosphocholine (16:1) in the cytoplasm. MLCL (2-18:1, 3-16:0, 4-16:1):PC (1-16:1, 2-16:1) acyltransferase, mitochondrial membrane, encoded by TAZ1.
- H2O + cardiolipin (1-16:1, 2-18:1, 3-16:0, 4-16:1) -> H+ + palmitate + monolysocardiolipin (1-16:1, 2-18:1, 4-16:1) in the cytoplasm. CL (1-16:1, 2-18:1, 3-16:0, 4-16:1) phospholipase (3-position), mitochondrial membrane, encoded by CLD1.
- monolysocardiolipin (1-16:1, 2-18:1, 4-16:1) + phosphatidylcholine (1-16:0, 2-16:1) <-> cardiolipin (1-16:1, 2-18:1, 3-16:1, 4-16:1) + 1-acylglycerophosphocholine (16:0) in the cytoplasm. MLCL (1-16:1, 2-18:1, 4-16:1):PC (1-16:0, 2-16:1) acyltransferase, mitochondrial membrane, encoded by TAZ1.
- monolysocardiolipin (2-18:1, 3-16:1, 4-16:1) + phosphatidylcholine (1-16:0, 2-16:1) <-> cardiolipin (1-16:1, 2-18:1, 3-16:1, 4-16:1) + 1-acylglycerophosphocholine (16:0) in the cytoplasm. MLCL (2-18:1, 3-16:1, 4-16:1):PC (1-16:0, 2-16:1) acyltransferase, mitochondrial membrane, encoded by TAZ1.
- monolysocardiolipin (2-18:1, 3-16:1, 4-16:1) + phosphatidylcholine (1-16:1, 2-16:1) <-> cardiolipin (1-16:1, 2-18:1, 3-16:1, 4-16:1) + 1-acylglycerophosphocholine (16:1) in the cytoplasm. MLCL (2-18:1, 3-16:1, 4-16:1):PC (1-16:1, 2-16:1) acyltransferase, mitochondrial membrane, encoded by TAZ1.
- monolysocardiolipin (2-18:1, 3-16:1, 4-16:1) + phosphatidylcholine (1-18:0, 2-16:1) <-> cardiolipin (1-16:1, 2-18:1, 3-16:1, 4-16:1) + 1-acylglycerophosphocholine (18:0) in the cytoplasm. MLCL (2-18:1, 3-16:1, 4-16:1):PC (1-18:0, 2-16:1) acyltransferase, mitochondrial membrane, encoded by TAZ1.
- monolysocardiolipin (2-18:1, 3-16:1, 4-16:1) + phosphatidylcholine (1-18:1, 2-16:1) <-> cardiolipin (1-16:1, 2-18:1, 3-16:1, 4-16:1) + 1-acylglycerophosphocholine (18:1) in the cytoplasm. MLCL (2-18:1, 3-16:1, 4-16:1):PC (1-18:1, 2-16:1) acyltransferase, mitochondrial membrane, encoded by TAZ1.
- monolysocardiolipin (1-16:1, 2-18:1, 4-16:1) + phosphatidylcholine (1-16:1, 2-16:1) <-> cardiolipin (1-16:1, 2-18:1, 3-16:1, 4-16:1) + 1-acylglycerophosphocholine (16:1) in the cytoplasm. MLCL (1-16:1, 2-18:1, 4-16:1):PC (1-16:1, 2-16:1) acyltransferase, mitochondrial membrane, encoded by TAZ1.
- monolysocardiolipin (1-16:1, 2-18:1, 4-16:1) + phosphatidylcholine (1-18:0, 2-16:1) <-> cardiolipin (1-16:1, 2-18:1, 3-16:1, 4-16:1) + 1-acylglycerophosphocholine (18:0) in the cytoplasm. MLCL (1-16:1, 2-18:1, 4-16:1):PC (1-18:0, 2-16:1) acyltransferase, mitochondrial membrane, encoded by TAZ1.
- monolysocardiolipin (1-16:1, 2-18:1, 4-16:1) + phosphatidylcholine (1-18:1, 2-16:1) <-> cardiolipin (1-16:1, 2-18:1, 3-16:1, 4-16:1) + 1-acylglycerophosphocholine (18:1) in the cytoplasm. MLCL (1-16:1, 2-18:1, 4-16:1):PC (1-18:1, 2-16:1) acyltransferase, mitochondrial membrane, encoded by TAZ1.
- monolysocardiolipin (2-18:1, 3-16:0, 4-16:1) + phosphatidylcholine (1-18:1, 2-16:1) <-> cardiolipin (1-16:1, 2-18:1, 3-16:0, 4-16:1) + 1-acylglycerophosphocholine (18:1) in the cytoplasm. MLCL (2-18:1, 3-16:0, 4-16:1):PC (1-18:1, 2-16:1) acyltransferase, mitochondrial membrane, encoded by TAZ1.
- monolysocardiolipin (2-18:1, 3-16:0, 4-16:1) + phosphatidylcholine (1-16:0, 2-16:1) <-> cardiolipin (1-16:1, 2-18:1, 3-16:0, 4-16:1) + 1-acylglycerophosphocholine (16:0) in the cytoplasm. MLCL (2-18:1, 3-16:0, 4-16:1):PC (1-16:0, 2-16:1) acyltransferase, mitochondrial membrane, encoded by TAZ1.
- monolysocardiolipin (2-18:1, 3-16:0, 4-16:1) + phosphatidylcholine (1-18:0, 2-16:1) <-> cardiolipin (1-16:1, 2-18:1, 3-16:0, 4-16:1) + 1-acylglycerophosphocholine (18:0) in the cytoplasm. MLCL (2-18:1, 3-16:0, 4-16:1):PC (1-18:0, 2-16:1) acyltransferase, mitochondrial membrane, encoded by TAZ1.
- monolysocardiolipin (2-18:1, 3-16:0, 4-16:1) + phosphatidylcholine (1-18:0, 2-18:1) <-> 1-acylglycerophosphocholine (18:0) + cardiolipin (1-18:1, 2-18:1, 3-16:0, 4-16:1) in the cytoplasm. MLCL (2-18:1, 3-16:0, 4-16:1):PC (1-18:0, 2-18:1) acyltransferase, mitochondrial membrane, encoded by TAZ1.
- monolysocardiolipin (2-18:1, 3-16:1, 4-16:1) + phosphatidylcholine (1-18:0, 2-18:1) <-> 1-acylglycerophosphocholine (18:0) + cardiolipin (1-18:1, 2-18:1, 3-16:1, 4-16:1) in the cytoplasm. MLCL (2-18:1, 3-16:1, 4-16:1):PC (1-18:0, 2-18:1) acyltransferase, mitochondrial membrane, encoded by TAZ1.
- monolysocardiolipin (2-18:1, 3-18:0, 4-16:1) + phosphatidylcholine (1-18:0, 2-16:1) <-> cardiolipin (1-16:1, 2-18:1, 3-18:0, 4-16:1) + 1-acylglycerophosphocholine (18:0) in the cytoplasm. MLCL (2-18:1, 3-18:0, 4-16:1):PC (1-18:0, 2-16:1) acyltransferase, mitochondrial membrane, encoded by TAZ1.
- H2O + cardiolipin (1-16:1, 2-18:1, 3-18:0, 4-16:1) -> H+ + stearate + monolysocardiolipin (1-16:1, 2-18:1, 4-16:1) in the cytoplasm. CL (1-16:1, 2-18:1, 3-18:0, 4-16:1) phospholipase (3-position), mitochondrial membrane, encoded by CLD1.
- monolysocardiolipin (1-16:1, 2-18:1, 4-16:1) + phosphatidylcholine (1-16:0, 2-18:1) <-> cardiolipin (1-16:1, 2-18:1, 3-18:1, 4-16:1) + 1-acylglycerophosphocholine (16:0) in the cytoplasm. MLCL (1-16:1, 2-18:1, 4-16:1):PC (1-16:0, 2-18:1) acyltransferase, mitochondrial membrane, encoded by TAZ1.
- monolysocardiolipin (2-18:1, 3-18:1, 4-16:1) + phosphatidylcholine (1-16:0, 2-16:1) <-> cardiolipin (1-16:1, 2-18:1, 3-18:1, 4-16:1) + 1-acylglycerophosphocholine (16:0) in the cytoplasm. MLCL (2-18:1, 3-18:1, 4-16:1):PC (1-16:0, 2-16:1) acyltransferase, mitochondrial membrane, encoded by TAZ1.
- monolysocardiolipin (2-18:1, 3-18:1, 4-16:1) + phosphatidylcholine (1-16:1, 2-16:1) <-> cardiolipin (1-16:1, 2-18:1, 3-18:1, 4-16:1) + 1-acylglycerophosphocholine (16:1) in the cytoplasm. MLCL (2-18:1, 3-18:1, 4-16:1):PC (1-16:1, 2-16:1) acyltransferase, mitochondrial membrane, encoded by TAZ1.
- monolysocardiolipin (2-18:1, 3-18:1, 4-16:1) + phosphatidylcholine (1-18:0, 2-16:1) <-> cardiolipin (1-16:1, 2-18:1, 3-18:1, 4-16:1) + 1-acylglycerophosphocholine (18:0) in the cytoplasm. MLCL (2-18:1, 3-18:1, 4-16:1):PC (1-18:0, 2-16:1) acyltransferase, mitochondrial membrane, encoded by TAZ1.
- monolysocardiolipin (2-18:1, 3-18:1, 4-16:1) + phosphatidylcholine (1-18:1, 2-16:1) <-> cardiolipin (1-16:1, 2-18:1, 3-18:1, 4-16:1) + 1-acylglycerophosphocholine (18:1) in the cytoplasm. MLCL (2-18:1, 3-18:1, 4-16:1):PC (1-18:1, 2-16:1) acyltransferase, mitochondrial membrane, encoded by TAZ1.
- monolysocardiolipin (1-16:1, 2-18:1, 4-16:1) + phosphatidylcholine (1-16:1, 2-18:1) <-> cardiolipin (1-16:1, 2-18:1, 3-18:1, 4-16:1) + 1-acylglycerophosphocholine (16:1) in the cytoplasm. MLCL (1-16:1, 2-18:1, 4-16:1):PC (1-16:1, 2-18:1) acyltransferase, mitochondrial membrane, encoded by TAZ1.
- monolysocardiolipin (1-16:1, 2-18:1, 4-16:1) + phosphatidylcholine (1-18:0, 2-18:1) <-> cardiolipin (1-16:1, 2-18:1, 3-18:1, 4-16:1) + 1-acylglycerophosphocholine (18:0) in the cytoplasm. MLCL (1-16:1, 2-18:1, 4-16:1):PC (1-18:0, 2-18:1) acyltransferase, mitochondrial membrane, encoded by TAZ1.
- monolysocardiolipin (1-16:1, 2-18:1, 4-16:1) + phosphatidylcholine (1-18:1, 2-18:1) <-> cardiolipin (1-16:1, 2-18:1, 3-18:1, 4-16:1) + 1-acylglycerophosphocholine (18:1) in the cytoplasm. MLCL (1-16:1, 2-18:1, 4-16:1):PC (1-18:1, 2-18:1) acyltransferase, mitochondrial membrane, encoded by TAZ1.
- monolysocardiolipin (2-18:1, 3-16:0, 4-16:1) + phosphatidylcholine (1-18:1, 2-18:1) <-> 1-acylglycerophosphocholine (18:1) + cardiolipin (1-18:1, 2-18:1, 3-16:0, 4-16:1) in the cytoplasm. MLCL (2-18:1, 3-16:0, 4-16:1):PC (1-18:1, 2-18:1) acyltransferase, mitochondrial membrane, encoded by TAZ1.
- monolysocardiolipin (2-18:1, 3-16:1, 4-16:1) + phosphatidylcholine (1-18:1, 2-18:1) <-> 1-acylglycerophosphocholine (18:1) + cardiolipin (1-18:1, 2-18:1, 3-16:1, 4-16:1) in the cytoplasm. MLCL (2-18:1, 3-16:1, 4-16:1):PC (1-18:1, 2-18:1) acyltransferase, mitochondrial membrane, encoded by TAZ1.
- monolysocardiolipin (2-18:1, 3-18:0, 4-16:1) + phosphatidylcholine (1-18:1, 2-16:1) <-> cardiolipin (1-16:1, 2-18:1, 3-18:0, 4-16:1) + 1-acylglycerophosphocholine (18:1) in the cytoplasm. MLCL (2-18:1, 3-18:0, 4-16:1):PC (1-18:1, 2-16:1) acyltransferase, mitochondrial membrane, encoded by TAZ1.
- monolysocardiolipin (2-18:1, 3-18:0, 4-16:1) + phosphatidylcholine (1-16:0, 2-16:1) <-> cardiolipin (1-16:1, 2-18:1, 3-18:0, 4-16:1) + 1-acylglycerophosphocholine (16:0) in the cytoplasm. MLCL (2-18:1, 3-18:0, 4-16:1):PC (1-16:0, 2-16:1) acyltransferase, mitochondrial membrane, encoded by TAZ1.
- monolysocardiolipin (2-18:1, 3-18:0, 4-16:1) + phosphatidylcholine (1-16:1, 2-16:1) <-> cardiolipin (1-16:1, 2-18:1, 3-18:0, 4-16:1) + 1-acylglycerophosphocholine (16:1) in the cytoplasm. MLCL (2-18:1, 3-18:0, 4-16:1):PC (1-16:1, 2-16:1) acyltransferase, mitochondrial membrane, encoded by TAZ1.
- monolysocardiolipin (2-18:1, 3-16:0, 4-16:1) + phosphatidylcholine (1-16:1, 2-18:1) <-> 1-acylglycerophosphocholine (16:1) + cardiolipin (1-18:1, 2-18:1, 3-16:0, 4-16:1) in the cytoplasm. MLCL (2-18:1, 3-16:0, 4-16:1):PC (1-16:1, 2-18:1) acyltransferase, mitochondrial membrane, encoded by TAZ1.
- monolysocardiolipin (2-18:1, 3-16:1, 4-16:1) + phosphatidylcholine (1-16:1, 2-18:1) <-> 1-acylglycerophosphocholine (16:1) + cardiolipin (1-18:1, 2-18:1, 3-16:1, 4-16:1) in the cytoplasm. MLCL (2-18:1, 3-16:1, 4-16:1):PC (1-16:1, 2-18:1) acyltransferase, mitochondrial membrane, encoded by TAZ1.
- monolysocardiolipin (2-18:1, 3-18:0, 4-16:1) + phosphatidylcholine (1-16:1, 2-18:1) <-> 1-acylglycerophosphocholine (16:1) + cardiolipin (1-18:1, 2-18:1, 3-18:0, 4-16:1) in the cytoplasm. MLCL (2-18:1, 3-18:0, 4-16:1):PC (1-16:1, 2-18:1) acyltransferase, mitochondrial membrane, encoded by TAZ1.
- monolysocardiolipin (2-18:1, 3-18:1, 4-16:1) + phosphatidylcholine (1-16:1, 2-18:1) <-> 1-acylglycerophosphocholine (16:1) + cardiolipin (1-18:1, 2-18:1, 3-18:1, 4-16:1) in the cytoplasm. MLCL (2-18:1, 3-18:1, 4-16:1):PC (1-16:1, 2-18:1) acyltransferase, mitochondrial membrane, encoded by TAZ1.
- monolysocardiolipin (2-18:1, 3-16:0, 4-18:1) + phosphatidylcholine (1-16:1, 2-16:1) <-> cardiolipin (1-16:1, 2-18:1, 3-16:0, 4-18:1) + 1-acylglycerophosphocholine (16:1) in the cytoplasm. MLCL (2-18:1, 3-16:0, 4-18:1):PC (1-16:1, 2-16:1) acyltransferase, mitochondrial membrane, encoded by TAZ1.
- H2O + cardiolipin (1-16:1, 2-18:1, 3-16:0, 4-18:1) -> H+ + palmitate + monolysocardiolipin (1-16:1, 2-18:1, 4-18:1) in the cytoplasm. CL (1-16:1, 2-18:1, 3-16:0, 4-18:1) phospholipase (3-position), mitochondrial membrane, encoded by CLD1.
- monolysocardiolipin (1-16:1, 2-18:1, 4-18:1) + phosphatidylcholine (1-16:0, 2-16:1) <-> cardiolipin (1-16:1, 2-18:1, 3-16:1, 4-18:1) + 1-acylglycerophosphocholine (16:0) in the cytoplasm. MLCL (1-16:1, 2-18:1, 4-18:1):PC (1-16:0, 2-16:1) acyltransferase, mitochondrial membrane, encoded by TAZ1.
- monolysocardiolipin (2-18:1, 3-16:1, 4-18:1) + phosphatidylcholine (1-16:0, 2-16:1) <-> cardiolipin (1-16:1, 2-18:1, 3-16:1, 4-18:1) + 1-acylglycerophosphocholine (16:0) in the cytoplasm. MLCL (2-18:1, 3-16:1, 4-18:1):PC (1-16:0, 2-16:1) acyltransferase, mitochondrial membrane, encoded by TAZ1.
- monolysocardiolipin (2-18:1, 3-16:1, 4-18:1) + phosphatidylcholine (1-16:1, 2-16:1) <-> cardiolipin (1-16:1, 2-18:1, 3-16:1, 4-18:1) + 1-acylglycerophosphocholine (16:1) in the cytoplasm. MLCL (2-18:1, 3-16:1, 4-18:1):PC (1-16:1, 2-16:1) acyltransferase, mitochondrial membrane, encoded by TAZ1.
- monolysocardiolipin (2-18:1, 3-16:1, 4-18:1) + phosphatidylcholine (1-18:0, 2-16:1) <-> cardiolipin (1-16:1, 2-18:1, 3-16:1, 4-18:1) + 1-acylglycerophosphocholine (18:0) in the cytoplasm. MLCL (2-18:1, 3-16:1, 4-18:1):PC (1-18:0, 2-16:1) acyltransferase, mitochondrial membrane, encoded by TAZ1.
- monolysocardiolipin (2-18:1, 3-16:1, 4-18:1) + phosphatidylcholine (1-18:1, 2-16:1) <-> cardiolipin (1-16:1, 2-18:1, 3-16:1, 4-18:1) + 1-acylglycerophosphocholine (18:1) in the cytoplasm. MLCL (2-18:1, 3-16:1, 4-18:1):PC (1-18:1, 2-16:1) acyltransferase, mitochondrial membrane, encoded by TAZ1.
- monolysocardiolipin (1-16:1, 2-18:1, 4-18:1) + phosphatidylcholine (1-16:1, 2-16:1) <-> cardiolipin (1-16:1, 2-18:1, 3-16:1, 4-18:1) + 1-acylglycerophosphocholine (16:1) in the cytoplasm. MLCL (1-16:1, 2-18:1, 4-18:1):PC (1-16:1, 2-16:1) acyltransferase, mitochondrial membrane, encoded by TAZ1.
- monolysocardiolipin (1-16:1, 2-18:1, 4-18:1) + phosphatidylcholine (1-18:0, 2-16:1) <-> cardiolipin (1-16:1, 2-18:1, 3-16:1, 4-18:1) + 1-acylglycerophosphocholine (18:0) in the cytoplasm. MLCL (1-16:1, 2-18:1, 4-18:1):PC (1-18:0, 2-16:1) acyltransferase, mitochondrial membrane, encoded by TAZ1.
- monolysocardiolipin (1-16:1, 2-18:1, 4-18:1) + phosphatidylcholine (1-18:1, 2-16:1) <-> cardiolipin (1-16:1, 2-18:1, 3-16:1, 4-18:1) + 1-acylglycerophosphocholine (18:1) in the cytoplasm. MLCL (1-16:1, 2-18:1, 4-18:1):PC (1-18:1, 2-16:1) acyltransferase, mitochondrial membrane, encoded by TAZ1.
- monolysocardiolipin (2-18:1, 3-18:0, 4-16:1) + phosphatidylcholine (1-18:1, 2-18:1) <-> 1-acylglycerophosphocholine (18:1) + cardiolipin (1-18:1, 2-18:1, 3-18:0, 4-16:1) in the cytoplasm. MLCL (2-18:1, 3-18:0, 4-16:1):PC (1-18:1, 2-18:1) acyltransferase, mitochondrial membrane, encoded by TAZ1.
- monolysocardiolipin (2-18:1, 3-18:1, 4-16:1) + phosphatidylcholine (1-18:1, 2-18:1) <-> 1-acylglycerophosphocholine (18:1) + cardiolipin (1-18:1, 2-18:1, 3-18:1, 4-16:1) in the cytoplasm. MLCL (2-18:1, 3-18:1, 4-16:1):PC (1-18:1, 2-18:1) acyltransferase, mitochondrial membrane, encoded by TAZ1.
- monolysocardiolipin (2-18:1, 3-16:0, 4-18:1) + phosphatidylcholine (1-18:1, 2-16:1) <-> cardiolipin (1-16:1, 2-18:1, 3-16:0, 4-18:1) + 1-acylglycerophosphocholine (18:1) in the cytoplasm. MLCL (2-18:1, 3-16:0, 4-18:1):PC (1-18:1, 2-16:1) acyltransferase, mitochondrial membrane, encoded by TAZ1.
- monolysocardiolipin (2-18:1, 3-16:0, 4-18:1) + phosphatidylcholine (1-16:0, 2-16:1) <-> cardiolipin (1-16:1, 2-18:1, 3-16:0, 4-18:1) + 1-acylglycerophosphocholine (16:0) in the cytoplasm. MLCL (2-18:1, 3-16:0, 4-18:1):PC (1-16:0, 2-16:1) acyltransferase, mitochondrial membrane, encoded by TAZ1.
- monolysocardiolipin (2-18:1, 3-16:0, 4-18:1) + phosphatidylcholine (1-18:0, 2-16:1) <-> cardiolipin (1-16:1, 2-18:1, 3-16:0, 4-18:1) + 1-acylglycerophosphocholine (18:0) in the cytoplasm. MLCL (2-18:1, 3-16:0, 4-18:1):PC (1-18:0, 2-16:1) acyltransferase, mitochondrial membrane, encoded by TAZ1.
- monolysocardiolipin (2-18:1, 3-18:0, 4-16:1) + phosphatidylcholine (1-18:0, 2-18:1) <-> 1-acylglycerophosphocholine (18:0) + cardiolipin (1-18:1, 2-18:1, 3-18:0, 4-16:1) in the cytoplasm. MLCL (2-18:1, 3-18:0, 4-16:1):PC (1-18:0, 2-18:1) acyltransferase, mitochondrial membrane, encoded by TAZ1.
- monolysocardiolipin (2-18:1, 3-18:1, 4-16:1) + phosphatidylcholine (1-18:0, 2-18:1) <-> 1-acylglycerophosphocholine (18:0) + cardiolipin (1-18:1, 2-18:1, 3-18:1, 4-16:1) in the cytoplasm. MLCL (2-18:1, 3-18:1, 4-16:1):PC (1-18:0, 2-18:1) acyltransferase, mitochondrial membrane, encoded by TAZ1.
- monolysocardiolipin (2-18:1, 3-16:0, 4-18:1) + phosphatidylcholine (1-18:0, 2-18:1) <-> 1-acylglycerophosphocholine (18:0) + cardiolipin (1-18:1, 2-18:1, 3-16:0, 4-18:1) in the cytoplasm. MLCL (2-18:1, 3-16:0, 4-18:1):PC (1-18:0, 2-18:1) acyltransferase, mitochondrial membrane, encoded by TAZ1.
- monolysocardiolipin (2-18:1, 3-16:1, 4-18:1) + phosphatidylcholine (1-18:0, 2-18:1) <-> 1-acylglycerophosphocholine (18:0) + cardiolipin (1-18:1, 2-18:1, 3-16:1, 4-18:1) in the cytoplasm. MLCL (2-18:1, 3-16:1, 4-18:1):PC (1-18:0, 2-18:1) acyltransferase, mitochondrial membrane, encoded by TAZ1.
- monolysocardiolipin (1-16:0, 2-16:1, 4-16:1) + phosphatidylcholine (1-18:0, 2-16:1) <-> cardiolipin (1-16:0, 2-16:1, 3-16:1, 4-16:1) + 1-acylglycerophosphocholine (18:0) in the cytoplasm. MLCL (1-16:0, 2-16:1, 4-16:1):PC (1-18:0, 2-16:1) acyltransferase, mitochondrial membrane, encoded by TAZ1.
- H2O + cardiolipin (1-16:0, 2-16:1, 3-16:1, 4-16:1) -> H+ + palmitate + monolysocardiolipin (2-16:1, 3-16:1, 4-16:1) in the cytoplasm. CL (1-16:0, 2-16:1, 3-16:1, 4-16:1) phospholipase (1-position), mitochondrial membrane, encoded by CLD1.
- monolysocardiolipin (1-16:0, 2-16:1, 4-16:1) + phosphatidylcholine (1-16:0, 2-16:1) <-> cardiolipin (1-16:0, 2-16:1, 3-16:1, 4-16:1) + 1-acylglycerophosphocholine (16:0) in the cytoplasm. MLCL (1-16:0, 2-16:1, 4-16:1):PC (1-16:0, 2-16:1) acyltransferase, mitochondrial membrane, encoded by TAZ1.
- monolysocardiolipin (1-16:0, 2-16:1, 4-16:1) + phosphatidylcholine (1-16:1, 2-16:1) <-> cardiolipin (1-16:0, 2-16:1, 3-16:1, 4-16:1) + 1-acylglycerophosphocholine (16:1) in the cytoplasm. MLCL (1-16:0, 2-16:1, 4-16:1):PC (1-16:1, 2-16:1) acyltransferase, mitochondrial membrane, encoded by TAZ1.
- monolysocardiolipin (1-16:0, 2-16:1, 4-16:1) + phosphatidylcholine (1-18:1, 2-16:1) <-> cardiolipin (1-16:0, 2-16:1, 3-16:1, 4-16:1) + 1-acylglycerophosphocholine (18:1) in the cytoplasm. MLCL (1-16:0, 2-16:1, 4-16:1):PC (1-18:1, 2-16:1) acyltransferase, mitochondrial membrane, encoded by TAZ1.
- monolysocardiolipin (2-18:1, 3-16:0, 4-18:1) + phosphatidylcholine (1-18:1, 2-18:1) <-> 1-acylglycerophosphocholine (18:1) + cardiolipin (1-18:1, 2-18:1, 3-16:0, 4-18:1) in the cytoplasm. MLCL (2-18:1, 3-16:0, 4-18:1):PC (1-18:1, 2-18:1) acyltransferase, mitochondrial membrane, encoded by TAZ1.
- monolysocardiolipin (2-18:1, 3-16:1, 4-18:1) + phosphatidylcholine (1-18:1, 2-18:1) <-> 1-acylglycerophosphocholine (18:1) + cardiolipin (1-18:1, 2-18:1, 3-16:1, 4-18:1) in the cytoplasm. MLCL (2-18:1, 3-16:1, 4-18:1):PC (1-18:1, 2-18:1) acyltransferase, mitochondrial membrane, encoded by TAZ1.
- monolysocardiolipin (1-16:0, 2-16:1, 4-16:1) + phosphatidylcholine (1-18:1, 2-18:1) <-> cardiolipin (1-16:0, 2-16:1, 3-18:1, 4-16:1) + 1-acylglycerophosphocholine (18:1) in the cytoplasm. MLCL (1-16:0, 2-16:1, 4-16:1):PC (1-18:1, 2-18:1) acyltransferase, mitochondrial membrane, encoded by TAZ1.
- H2O + cardiolipin (1-16:0, 2-16:1, 3-18:1, 4-16:1) -> H+ + palmitate + monolysocardiolipin (2-16:1, 3-18:1, 4-16:1) in the cytoplasm. CL (1-16:0, 2-16:1, 3-18:1, 4-16:1) phospholipase (1-position), mitochondrial membrane, encoded by CLD1.
- monolysocardiolipin (1-16:0, 2-16:1, 4-16:1) + phosphatidylcholine (1-16:0, 2-18:1) <-> cardiolipin (1-16:0, 2-16:1, 3-18:1, 4-16:1) + 1-acylglycerophosphocholine (16:0) in the cytoplasm. MLCL (1-16:0, 2-16:1, 4-16:1):PC (1-16:0, 2-18:1) acyltransferase, mitochondrial membrane, encoded by TAZ1.
- monolysocardiolipin (1-16:0, 2-16:1, 4-16:1) + phosphatidylcholine (1-16:1, 2-18:1) <-> cardiolipin (1-16:0, 2-16:1, 3-18:1, 4-16:1) + 1-acylglycerophosphocholine (16:1) in the cytoplasm. MLCL (1-16:0, 2-16:1, 4-16:1):PC (1-16:1, 2-18:1) acyltransferase, mitochondrial membrane, encoded by TAZ1.
- monolysocardiolipin (1-16:0, 2-16:1, 4-16:1) + phosphatidylcholine (1-18:0, 2-18:1) <-> cardiolipin (1-16:0, 2-16:1, 3-18:1, 4-16:1) + 1-acylglycerophosphocholine (18:0) in the cytoplasm. MLCL (1-16:0, 2-16:1, 4-16:1):PC (1-18:0, 2-18:1) acyltransferase, mitochondrial membrane, encoded by TAZ1.
- monolysocardiolipin (1-16:0, 2-16:1, 4-18:1) + phosphatidylcholine (1-18:0, 2-16:1) <-> cardiolipin (1-16:0, 2-16:1, 3-16:1, 4-18:1) + 1-acylglycerophosphocholine (18:0) in the cytoplasm. MLCL (1-16:0, 2-16:1, 4-18:1):PC (1-18:0, 2-16:1) acyltransferase, mitochondrial membrane, encoded by TAZ1.
- H2O + cardiolipin (1-16:0, 2-16:1, 3-16:1, 4-18:1) -> H+ + palmitate + monolysocardiolipin (2-16:1, 3-16:1, 4-18:1) in the cytoplasm. CL (1-16:0, 2-16:1, 3-16:1, 4-18:1) phospholipase (1-position), mitochondrial membrane, encoded by CLD1.
- monolysocardiolipin (1-16:0, 2-16:1, 4-18:1) + phosphatidylcholine (1-16:0, 2-16:1) <-> cardiolipin (1-16:0, 2-16:1, 3-16:1, 4-18:1) + 1-acylglycerophosphocholine (16:0) in the cytoplasm. MLCL (1-16:0, 2-16:1, 4-18:1):PC (1-16:0, 2-16:1) acyltransferase, mitochondrial membrane, encoded by TAZ1.
- monolysocardiolipin (1-16:0, 2-16:1, 4-18:1) + phosphatidylcholine (1-16:1, 2-16:1) <-> cardiolipin (1-16:0, 2-16:1, 3-16:1, 4-18:1) + 1-acylglycerophosphocholine (16:1) in the cytoplasm. MLCL (1-16:0, 2-16:1, 4-18:1):PC (1-16:1, 2-16:1) acyltransferase, mitochondrial membrane, encoded by TAZ1.
- monolysocardiolipin (1-16:0, 2-16:1, 4-18:1) + phosphatidylcholine (1-18:1, 2-16:1) <-> cardiolipin (1-16:0, 2-16:1, 3-16:1, 4-18:1) + 1-acylglycerophosphocholine (18:1) in the cytoplasm. MLCL (1-16:0, 2-16:1, 4-18:1):PC (1-18:1, 2-16:1) acyltransferase, mitochondrial membrane, encoded by TAZ1.
- monolysocardiolipin (1-16:0, 2-16:1, 4-18:1) + phosphatidylcholine (1-18:1, 2-18:1) <-> 1-acylglycerophosphocholine (18:1) + cardiolipin (1-16:0, 2-16:1, 3-18:1, 4-18:1) in the cytoplasm. MLCL (1-16:0, 2-16:1, 4-18:1):PC (1-18:1, 2-18:1) acyltransferase, mitochondrial membrane, encoded by TAZ1.
- monolysocardiolipin (1-16:1, 2-16:1, 4-18:1) + phosphatidylcholine (1-18:1, 2-18:1) <-> 1-acylglycerophosphocholine (18:1) + cardiolipin (1-16:1, 2-16:1, 3-18:1, 4-18:1) in the cytoplasm. MLCL (1-16:1, 2-16:1, 4-18:1):PC (1-18:1, 2-18:1) acyltransferase, mitochondrial membrane, encoded by TAZ1.
- monolysocardiolipin (1-18:0, 2-16:1, 4-16:1) + phosphatidylcholine (1-18:1, 2-16:1) <-> cardiolipin (1-18:0, 2-16:1, 3-16:1, 4-16:1) + 1-acylglycerophosphocholine (18:1) in the cytoplasm. MLCL (1-18:0, 2-16:1, 4-16:1):PC (1-18:1, 2-16:1) acyltransferase, mitochondrial membrane, encoded by TAZ1.
- H2O + cardiolipin (1-18:0, 2-16:1, 3-16:1, 4-16:1) -> H+ + monolysocardiolipin (2-16:1, 3-16:1, 4-16:1) + stearate in the cytoplasm. CL (1-18:0, 2-16:1, 3-16:1, 4-16:1) phospholipase (1-position), mitochondrial membrane, encoded by CLD1.
- monolysocardiolipin (1-18:0, 2-16:1, 4-16:1) + phosphatidylcholine (1-16:0, 2-16:1) <-> cardiolipin (1-18:0, 2-16:1, 3-16:1, 4-16:1) + 1-acylglycerophosphocholine (16:0) in the cytoplasm. MLCL (1-18:0, 2-16:1, 4-16:1):PC (1-16:0, 2-16:1) acyltransferase, mitochondrial membrane, encoded by TAZ1.
- monolysocardiolipin (1-18:0, 2-16:1, 4-16:1) + phosphatidylcholine (1-16:1, 2-16:1) <-> cardiolipin (1-18:0, 2-16:1, 3-16:1, 4-16:1) + 1-acylglycerophosphocholine (16:1) in the cytoplasm. MLCL (1-18:0, 2-16:1, 4-16:1):PC (1-16:1, 2-16:1) acyltransferase, mitochondrial membrane, encoded by TAZ1.
- monolysocardiolipin (1-18:0, 2-16:1, 4-16:1) + phosphatidylcholine (1-18:0, 2-16:1) <-> cardiolipin (1-18:0, 2-16:1, 3-16:1, 4-16:1) + 1-acylglycerophosphocholine (18:0) in the cytoplasm. MLCL (1-18:0, 2-16:1, 4-16:1):PC (1-18:0, 2-16:1) acyltransferase, mitochondrial membrane, encoded by TAZ1.
- monolysocardiolipin (1-16:0, 2-16:1, 4-18:1) + phosphatidylcholine (1-18:0, 2-18:1) <-> 1-acylglycerophosphocholine (18:0) + cardiolipin (1-16:0, 2-16:1, 3-18:1, 4-18:1) in the cytoplasm. MLCL (1-16:0, 2-16:1, 4-18:1):PC (1-18:0, 2-18:1) acyltransferase, mitochondrial membrane, encoded by TAZ1.
- monolysocardiolipin (1-16:1, 2-16:1, 4-18:1) + phosphatidylcholine (1-18:0, 2-18:1) <-> 1-acylglycerophosphocholine (18:0) + cardiolipin (1-16:1, 2-16:1, 3-18:1, 4-18:1) in the cytoplasm. MLCL (1-16:1, 2-16:1, 4-18:1):PC (1-18:0, 2-18:1) acyltransferase, mitochondrial membrane, encoded by TAZ1.
- monolysocardiolipin (1-18:0, 2-16:1, 4-16:1) + phosphatidylcholine (1-18:0, 2-18:1) <-> cardiolipin (1-18:0, 2-16:1, 3-18:1, 4-16:1) + 1-acylglycerophosphocholine (18:0) in the cytoplasm. MLCL (1-18:0, 2-16:1, 4-16:1):PC (1-18:0, 2-18:1) acyltransferase, mitochondrial membrane, encoded by TAZ1.
- H2O + cardiolipin (1-18:0, 2-16:1, 3-18:1, 4-16:1) -> H+ + monolysocardiolipin (2-16:1, 3-18:1, 4-16:1) + stearate in the cytoplasm. CL (1-18:0, 2-16:1, 3-18:1, 4-16:1) phospholipase (1-position), mitochondrial membrane, encoded by CLD1.
- monolysocardiolipin (1-18:0, 2-16:1, 4-16:1) + phosphatidylcholine (1-16:0, 2-18:1) <-> cardiolipin (1-18:0, 2-16:1, 3-18:1, 4-16:1) + 1-acylglycerophosphocholine (16:0) in the cytoplasm. MLCL (1-18:0, 2-16:1, 4-16:1):PC (1-16:0, 2-18:1) acyltransferase, mitochondrial membrane, encoded by TAZ1.